A KEGG organism pathway
Organism: Burkholderia mallei SAVP1 (Prokaryotes > Bacteria > Betaproteobacteria > Burkholderia)
The steps and any description are KEGG's general ones. This genome's genes are matched to them by orthology.

## Reactions
UDP-N-acetyl-alpha-D-glucosamine => UDP-N-acetyl-3-(1-carboxyvinyl)-D-glucosamine. Phosphoenolpyruvate + UDP-N-acetyl-alpha-D-glucosamine <=> UDP-N-acetyl-3-(1-carboxyvinyl)-D-glucosamine + Orthophosphate (R00660, EC 2.5.1.7). Catalysed by UDP-N-acetylglucosamine 1-carboxyvinyltransferase: murA (BMASAVP1_A3237), BMASAVP1_0207.
UDP-N-acetyl-3-(1-carboxyvinyl)-D-glucosamine => UDP-N-acetylmuramate. UDP-N-acetylmuramate + NAD+ <=> UDP-N-acetyl-3-(1-carboxyvinyl)-D-glucosamine + NADH + H+ (R03191, EC 1.3.1.98). Catalysed by UDP-N-acetylmuramate dehydrogenase: murB (BMASAVP1_A0674).
UDP-N-acetylmuramate => UDP-N-acetylmuramoyl-L-alanine. ATP + UDP-N-acetylmuramate + L-Alanine <=> ADP + Orthophosphate + UDP-N-acetylmuramoyl-L-alanine (R03193, EC 6.3.2.8). Catalysed by UDP-N-acetylmuramate--alanine ligase: murC (BMASAVP1_A0471).
UDP-N-acetylmuramoyl-L-alanine => UDP-N-acetylmuramoyl-L-alanyl-D-glutamate. ATP + UDP-N-acetylmuramoyl-L-alanine + D-Glutamate <=> ADP + Orthophosphate + UDP-N-acetylmuramoyl-L-alanyl-D-glutamate (R02783, EC 6.3.2.9). Catalysed by UDP-N-acetylmuramoylalanine--D-glutamate ligase: murD (BMASAVP1_A0474).
UDP-N-acetylmuramoyl-L-alanyl-gamma-D-glutamyl-L-lysine + D-Alanyl-D-alanine => UDPMurNAc(oyl-L-Ala-D-gamma-Glu-L-Lys-D-Ala-D-Ala). ATP + UDP-N-acetylmuramoyl-L-alanyl-gamma-D-glutamyl-L-lysine + D-Alanyl-D-alanine <=> ADP + Orthophosphate + UDPMurNAc(oyl-L-Ala-D-gamma-Glu-L-Lys-D-Ala-D-Ala) (R04573, EC 6.3.2.10). Catalysed by UDP-N-acetylmuramoyl-tripeptide--D-alanyl-D-alanine ligase: murF (BMASAVP1_A0476).
UDPMurNAc(oyl-L-Ala-D-gamma-Glu-L-Lys-D-Ala-D-Ala) + di-trans,poly-cis-Undecaprenyl phosphate => MurAc(oyl-L-Ala-D-gamma-Glu-L-Lys-D-Ala-D-Ala)-diphospho-undecaprenol. UDPMurNAc(oyl-L-Ala-D-gamma-Glu-L-Lys-D-Ala-D-Ala) + di-trans,poly-cis-Undecaprenyl phosphate <=> UMP + MurAc(oyl-L-Ala-D-gamma-Glu-L-Lys-D-Ala-D-Ala)-diphospho-undecaprenol (R05629, EC 2.7.8.13). Catalysed by phospho-N-acetylmuramoyl-pentapeptide-transferase: mraY (BMASAVP1_A0475).
MurAc(oyl-L-Ala-D-gamma-Glu-L-Lys-D-Ala-D-Ala)-diphospho-undecaprenol => Undecaprenyl-diphospho-N-acetylmuramoyl-(N-acetylglucosamine)-L-alanyl-gamma-D-glutamyl-L-lysyl-D-alanyl-D-alanine. MurAc(oyl-L-Ala-D-gamma-Glu-L-Lys-D-Ala-D-Ala)-diphospho-undecaprenol + UDP-N-acetyl-alpha-D-glucosamine <=> Undecaprenyl-diphospho-N-acetylmuramoyl-(N-acetylglucosamine)-L-alanyl-gamma-D-glutamyl-L-lysyl-D-alanyl-D-alanine + UDP (R05662, EC 2.4.1.227). Catalysed by UDP-N-acetylglucosamine--N-acetylmuramyl-(pentapeptide) pyrophosphoryl-undecaprenol N-acetylglucosamine transferase: murG (BMASAVP1_A0472).
UDP-N-acetylmuramoyl-L-alanyl-D-glutamate => UDP-N-acetylmuramoyl-L-alanyl-gamma-D-glutamyl-meso-2,6-diaminopimelate. ATP + UDP-N-acetylmuramoyl-L-alanyl-D-glutamate + meso-2,6-Diaminoheptanedioate <=> ADP + Orthophosphate + UDP-N-acetylmuramoyl-L-alanyl-gamma-D-glutamyl-meso-2,6-diaminopimelate (R02788, EC 6.3.2.13). Catalysed by UDP-N-acetylmuramoyl-L-alanyl-D-glutamate--2,6-diaminopimelate ligase: murE (BMASAVP1_A0477).
UDP-N-acetylmuramoyl-L-alanyl-gamma-D-glutamyl-meso-2,6-diaminopimelate + D-Alanyl-D-alanine => UDP-N-acetylmuramoyl-L-alanyl-D-glutamyl-6-carboxy-L-lysyl-D-alanyl-D-alanine. ATP + UDP-N-acetylmuramoyl-L-alanyl-gamma-D-glutamyl-meso-2,6-diaminopimelate + D-Alanyl-D-alanine <=> ADP + Orthophosphate + UDP-N-acetylmuramoyl-L-alanyl-D-glutamyl-6-carboxy-L-lysyl-D-alanyl-D-alanine (R04617, EC 6.3.2.10). Catalysed by UDP-N-acetylmuramoyl-tripeptide--D-alanyl-D-alanine ligase: murF.
UDP-N-acetylmuramoyl-L-alanyl-D-glutamyl-6-carboxy-L-lysyl-D-alanyl-D-alanine + di-trans,poly-cis-Undecaprenyl phosphate => Undecaprenyl-diphospho-N-acetylmuramoyl-L-alanyl-D-glutamyl-meso-2,6-diaminopimeloyl-D-alanyl-D-alanine. UDP-N-acetylmuramoyl-L-alanyl-D-glutamyl-6-carboxy-L-lysyl-D-alanyl-D-alanine + di-trans,poly-cis-Undecaprenyl phosphate <=> UMP + Undecaprenyl-diphospho-N-acetylmuramoyl-L-alanyl-D-glutamyl-meso-2,6-diaminopimeloyl-D-alanyl-D-alanine (R05630, EC 2.7.8.13). Catalysed by phospho-N-acetylmuramoyl-pentapeptide-transferase: mraY.
Undecaprenyl-diphospho-N-acetylmuramoyl-L-alanyl-D-glutamyl-meso-2,6-diaminopimeloyl-D-alanyl-D-alanine => Undecaprenyl-diphospho-N-acetylmuramoyl-(N-acetylglucosamine)-L-alanyl-D-glutamyl-meso-2,6-diaminopimeloyl-D-alanyl-D-alanine. Undecaprenyl-diphospho-N-acetylmuramoyl-L-alanyl-D-glutamyl-meso-2,6-diaminopimeloyl-D-alanyl-D-alanine + UDP-N-acetyl-alpha-D-glucosamine <=> Undecaprenyl-diphospho-N-acetylmuramoyl-(N-acetylglucosamine)-L-alanyl-D-glutamyl-meso-2,6-diaminopimeloyl-D-alanyl-D-alanine + UDP (R05032, EC 2.4.1.227). Catalysed by UDP-N-acetylglucosamine--N-acetylmuramyl-(pentapeptide) pyrophosphoryl-undecaprenol N-acetylglucosamine transferase: murG.
UDP-N-acetyl-3-(1-carboxyvinyl)-D-glucosamine => UDP-N-acetylmuramate. UDP-N-acetylmuramate + NADP+ <=> UDP-N-acetyl-3-(1-carboxyvinyl)-D-glucosamine + NADPH + H+ (R03192, EC 1.3.1.98). Catalysed by UDP-N-acetylmuramate dehydrogenase: murB.
D-Alanine <=> D-Alanyl-D-alanine. ATP + 2 D-Alanine <=> ADP + Orthophosphate + D-Alanyl-D-alanine (R01150, EC 6.3.2.4). Catalysed by D-alanine-D-alanine ligase: ddlB (BMASAVP1_A0470).
trans,trans-Farnesyl diphosphate => di-trans,poly-cis-Undecaprenyl diphosphate. trans,trans-Farnesyl diphosphate + 8 Isopentenyl diphosphate <=> di-trans,poly-cis-Undecaprenyl diphosphate + 8 Diphosphate (R06447, EC 2.5.1.31). Catalysed by undecaprenyl diphosphate synthase: uppS (BMASAVP1_A2052).
di-trans,poly-cis-Undecaprenyl diphosphate => di-trans,poly-cis-Undecaprenyl phosphate. di-trans,poly-cis-Undecaprenyl diphosphate + H2O <=> di-trans,poly-cis-Undecaprenyl phosphate + Orthophosphate (R05627, EC 3.6.1.27). Catalysed by undecaprenyl-diphosphatase: BMASAVP1_A0742; undecaprenyl-diphosphatase: BMASAVP1_1169.

## Other genes on the map
mtgA (BMASAVP1_A0413): monofunctional biosynthetic peptidoglycan transglycosylase [K03814; EC 2.4.99.28]
BMASAVP1_1080: penicillin-binding protein [K05366; EC 2.4.99.28, 3.4.16.4]
BMASAVP1_0832: penicillin-binding protein, 1A family [K05366; EC 2.4.99.28, 3.4.16.4]
BMASAVP1_A1996: penicillin-binding protein, 1A family [K05366; EC 2.4.99.28, 3.4.16.4]
BMASAVP1_A3201: penicillin-binding protein, 1A family [K05366; EC 2.4.99.28, 3.4.16.4]
mrdA (BMASAVP1_A2788): penicillin-binding protein 2 [K05515; EC 3.4.16.4]
ftsI (BMASAVP1_A0478): penicillin-binding protein [K03587; EC 3.4.16.4]
BMASAVP1_0076: penicillin-binding protein [K03587; EC 3.4.16.4]
BMASAVP1_0044: penicillin-binding protein [K03587; EC 3.4.16.4]
BMASAVP1_0075: D-alanyl-D-alanine carboxypeptidase family protein [K07258; EC 3.4.16.4]
BMASAVP1_A0224: D-alanyl-D-alanine carboxypeptidase family protein [K07258; EC 3.4.16.4]
dacB (BMASAVP1_A0602): D-alanyl-D-alanine carboxypeptidase/D-alanyl-D-alanine-endopeptidase [K07259; EC 3.4.16.4, 3.4.21.-]

Name of this pathway: Peptidoglycan biosynthesis - Burkholderia mallei SAVP1
KEGG pathway bmv00550
Class: Metabolism > Glycan biosynthesis and metabolism

Peptidoglycan is a macromolecule made of long aminosugar strands cross-linked by short peptides. It forms the cell wall in bacteria surrounding the cytoplasmic membrane. The glycan strands are typically comprised of repeating N-acetylglucosamine (GlcNAc) and N-acetylmuramic acid (MurNAc) disaccharides. Each MurNAc is linked to a peptide of three to five amino acid residues. Disaccharide subunits are first assembled on the cytoplasmic side of the bacterial membrane on a polyisoprenoid anchor (lipid I and II). Polymerization of disaccharide subunits by transglycosylases and cross-linking of glycan strands by transpeptidases occur on the other side of the membrane. Bacterial cell wall biosynthesis inhibitors form a major class of antibiotics.
